Tetrahydromonapterin Biosynthesis (SMP0470518)

Organism: Bacteroides salyersiae WAL 10018 = DSM 18765 = JCM 12988
Category: Metabolite Pathway / Metabolic
Propagated by homology from SMP0002057

Summary
This pathway demonstrates the biosynthesis of tetrahydromonapterin in E.coli. However, it is still unclear about biological role of tetrahydromonapterin. GTP cyclohydrolase 1 generates formic acid and 7,8-dihydroneopterin 3'-triphosphate with cofactor GTP and water. 7,8-dihydroneopterin 3'-triphosphate is converted to dihydromonapterin-triphosphate by d-erythro-7,8-dihydroneopterin triphosphate epimerase (folX). Later, dihydromonapterin-triphosphate is hydroxylated to dihydromethysticin, and eventually form tetrahydromonapterin via dihydromonapterin reductase (folM) with cofactor NADPH.